Fatty acid biosynthesis in Gardnerella vaginalis
Subsystem of 2702.269 (emmamglass/bacterialvaginosis_interactions), a genome-scale metabolic model of Gardnerella vaginalis. It holds 33 reactions and 6 genes.
The model file names no subsystems; reactions are grouped by the subsystem or pathway that their identifiers have in BiGG, VMH, KEGG or MetaCyc, so a group may be only a fragment of its pathway.
Identifiers like gvg:HMPREF0421_21228 are KEGG genes, often of other species, which seem to stand in for this genome's matching genes.

1. 3-Oxo-Dodecanoyl-[Acyl-Carrier Protein] Reductase, EC 1.1.1.100, 2.3.1.85, 2.3.1.86
   D-3-Hydroxydodecanoyl-[acp] + NADP <=> 3-oxododecanoyl-acp + NADPH  (cytosol)
   Genes: gvg:HMPREF0421_21228 or gvh:HMPREF9231_0565

2. 3-oxo-dodecanoyl-[acyl-carrier protein] synthase, EC 2.3.1.179, 2.3.1.180, 2.3.1.41
   Decanoyl-ACP + Malonyl-acyl-carrierprotein- <=> CO2 + 3-oxododecanoyl-acp + ACP  (cytosol)
   Genes: gvg:HMPREF0421_21228

3. 3-oxoacyl-[acyl-carrier-protein] synthase, EC 2.3.1.179, 2.3.1.180, 2.3.1.41
   Myristoyl-ACP + Malonyl-acyl-carrierprotein- <=> 3-oxohexadecanoyl-acp + ACP + CO2  (cytosol)
   Genes: gvg:HMPREF0421_21228

4. (3R)-3-Hydroxypalmitoyl-[acyl-carrier-protein]:NADP+ oxidoreductase, EC 1.1.1.100, 2.3.1.85, 2.3.1.86
   R-3-hydroxypalmitoyl-acyl-carrierprotein- + NADP + 2 H+ <=> NADPH + 3-oxohexadecanoyl-acp  (cytosol)
   Genes: gvg:HMPREF0421_21228 or gvh:HMPREF9231_0565

5. Acetoacetyl-[Acyl-Carrier Protein] Synthase, EC 2.3.1.179, 2.3.1.180, 2.3.1.41
   Acetyl-ACP + Malonyl-acyl-carrierprotein- <=> Acetoacetyl-ACP + CO2 + ACP  (cytosol)
   Genes: gvg:HMPREF0421_21228

6. (3R)-3-Hydroxybutanoyl-[acyl-carrier protein]:NADP+ oxidoreductase, EC 1.1.1.100, 2.3.1.85, 2.3.1.86
   (R)-3-Hydroxybutanoyl-[acyl-carrier protein] + NADP <=> NADPH + Acetoacetyl-ACP  (cytosol)
   Genes: gvg:HMPREF0421_21228 or gvh:HMPREF9231_0565

7. 3-Oxoacyl-[Acyl-Carrier-Protein] Synthase Homolog, EC 2.3.1.-, 2.3.1.179, 2.3.1.41
   hexadecanoyl-acp + H+ + Malonyl-acyl-carrierprotein- <=> 3-Oxostearoyl-[acp] + CO2 + ACP  (cytosol)
   Genes: gvg:HMPREF0421_21228

8. Beta-Ketoacyl-Acp Synthetase, EC 2.3.1.179, 2.3.1.180, 2.3.1.41
   Dodecanoyl-ACP + Malonyl-acyl-carrierprotein- <=> CO2 + 3-oxotetradecanoyl-acp + ACP  (cytosol)
   Genes: gvg:HMPREF0421_21228

9. 3-Oxo-Meristoyl-[Acyl-Carrier Protein] Reductase, EC 1.1.1.100, 2.3.1.85, 2.3.1.86
   HMA + NADP <=> 3-oxotetradecanoyl-acp + NADPH  (cytosol)
   Genes: gvg:HMPREF0421_21228 or gvh:HMPREF9231_0565

10. FabD, EC 2.3.1.39, 2.3.1.85, 2.3.1.86
   Malonyl-CoA + H+ + ACP <=> CoA + Malonyl-acyl-carrierprotein-  (cytosol)
   Genes: gvg:HMPREF0421_21228

11. 3-oxo-decanoyl-[acyl-carrier protein] synthase, EC 2.3.1.179, 2.3.1.180, 2.3.1.41
   Octanoyl-ACP + Malonyl-acyl-carrierprotein- <=> 3-oxodecanoyl-acp + CO2 + ACP  (cytosol)
   Genes: gvg:HMPREF0421_21228

12. (3R)-3-Hydroxydecanoyl-[acyl-carrier-protein]:NADP+ oxidoreductase, EC 1.1.1.100, 2.3.1.85, 2.3.1.86
   (R)-3-Hydroxydecanoyl-[acyl-carrier protein] + NADP <=> NADPH + H+ + 3-oxodecanoyl-acp  (cytosol)
   Genes: gvg:HMPREF0421_21228 or gvh:HMPREF9231_0565

13. 3-oxoacyl-[acyl-carrier-protein] synthase III, beta-ketoacyl-ACP synthase III / 3-ketoacyl-acyl carrier protein synthase III (KAS III), EC 2.3.1.179, 2.3.1.180, 2.3.1.38
   Acetyl-CoA + ACP <=> CoA + Acetyl-ACP  (cytosol)
   Genes: gvg:HMPREF0421_21228

14. 3-oxo-hexanoyl-[acyl-carrier protein] synthase, EC 2.3.1.179, 2.3.1.180, 2.3.1.41
   Butyryl-ACP + Malonyl-acyl-carrierprotein- <=> 3-Oxohexanoyl-[acp] + CO2 + ACP  (cytosol)
   Genes: gvg:HMPREF0421_21228

15. 3-Hydroxyhexanoyl-[Acyl-Carrier Protein] Reductase, EC 1.1.1.100, 2.3.1.85, 2.3.1.86
   NADP + D-3-Hydroxyhexanoyl-[acp] <=> NADPH + 3-Oxohexanoyl-[acp]  (cytosol)
   Genes: gvg:HMPREF0421_21228 or gvh:HMPREF9231_0565

16. 3-oxo-octanoyl-[acyl-carrier protein] synthase, EC 2.3.1.179, 2.3.1.180, 2.3.1.41
   H+ + Hexanoyl-ACP + Malonyl-acyl-carrierprotein- <=> CO2 + 3-oxooctanoyl-acp + ACP  (cytosol)
   Genes: gvg:HMPREF0421_21228

17. (3R)-3-Hydroxyoctanoyl-[acyl-carrier-protein]:NADP+ oxidoreductase, EC 1.1.1.100, 2.3.1.85, 2.3.1.86
   (R)-3-Hydroxyoctanoyl-[acyl-carrier protein] + NADP <=> 3-oxooctanoyl-acp + NADPH + H+  (cytosol)
   Genes: gvg:HMPREF0421_21228 or gvh:HMPREF9231_0565

18. Trans Dodec-2-Enoyl-[Acp] Reductase, EC 1.3.1.9, 2.3.1.86
   Dodecanoyl-ACP + NAD <=> (2E)-Dodecenoyl-[acp] + NADH + 2 H+  (cytosol)
   Genes: gvg:HMPREF0421_21228

19. Fatty-Acid Synthase, EC 2.3.1.85, 2.3.1.86, 4.2.1.58
   D-3-Hydroxydodecanoyl-[acp] <=> H2O + (2E)-Dodecenoyl-[acp]  (cytosol)
   Genes: gvg:HMPREF0421_21228

20. 2enoyl-acp reductase (c10:0), EC 1.3.1.9, 2.3.1.86
   Decanoyl-ACP + NAD <=> (2E)-Decenoyl-[acp] + NADH + 2 H+  (cytosol)
   Genes: gvg:HMPREF0421_21228

21. Fatty-Acid Synthase, EC 2.3.1.85, 2.3.1.86, 4.2.1.58
   (R)-3-Hydroxydecanoyl-[acyl-carrier protein] <=> H2O + H+ + (2E)-Decenoyl-[acp]  (cytosol)
   Genes: gvg:HMPREF0421_21228

22. Fatty-Acid Synthase, EC 2.3.1.85, 2.3.1.86, 4.2.1.58
   (R)-3-Hydroxyoctanoyl-[acyl-carrier protein] <=> (2E)-Octenoyl-[acp] + H2O  (cytosol)
   Genes: gvg:HMPREF0421_21228

23. Trans Oct-2-Enoyl-[Acp] Reductase, EC 1.3.1.9, 2.3.1.86
   Octanoyl-ACP + NAD <=> NADH + H+ + (2E)-Octenoyl-[acp]  (cytosol)
   Genes: gvg:HMPREF0421_21228

24. Fatty-Acid Synthase, EC 2.3.1.85, 2.3.1.86, 4.2.1.59
   HMA <=> (2E)-Tetradecenoyl-[acp] + H2O  (cytosol)
   Genes: gvg:HMPREF0421_21228

25. C-acyltransferase(decarboxylating, oxoacyl- and enoyl-reducing), EC 1.3.1.9, 2.3.1.86
   NAD + Myristoyl-ACP <=> NADH + 2 H+ + (2E)-Tetradecenoyl-[acp]  (cytosol)
   Genes: gvg:HMPREF0421_21228

26. 2enoyl-acp reductase (c16:0), EC 1.3.1.9, 2.3.1.86
   NAD + hexadecanoyl-acp <=> (2E)-Hexadecenoyl-[acp] + NADH + H+  (cytosol)
   Genes: gvg:HMPREF0421_21228

27. Fatty-Acid Synthase, EC 2.3.1.85, 2.3.1.86, 4.2.1.61
   2 H+ + R-3-hydroxypalmitoyl-acyl-carrierprotein- <=> H2O + (2E)-Hexadecenoyl-[acp]  (cytosol)
   Genes: gvg:HMPREF0421_21228

28. Trans Hex-2-Enoyl-[Acp]-Reductase, EC 1.3.1.9, 2.3.1.86
   Hexanoyl-ACP + NAD <=> (2E)-Hexenoyl-[acp] + NADH + H+  (cytosol)
   Genes: gvg:HMPREF0421_21228

29. Fatty-Acid Synthase, EC 2.3.1.85, 2.3.1.86, 4.2.1.58
   D-3-Hydroxyhexanoyl-[acp] <=> H2O + (2E)-Hexenoyl-[acp]  (cytosol)
   Genes: gvg:HMPREF0421_21228

30. 2enoyl-acp reductase (c4:0), EC 1.3.1.9, 2.3.1.86
   Butyryl-ACP + NAD <=> But-2-enoyl-[acyl-carrier protein] + NADH + 2 H+  (cytosol)
   Genes: gvg:HMPREF0421_21228

31. Crotonoyl-[Acyl-Carrier-Protein] Hydratase, EC 4.2.1.58
   (R)-3-Hydroxybutanoyl-[acyl-carrier protein] <=> H2O + But-2-enoyl-[acyl-carrier protein]  (cytosol)
   Genes: gvg:HMPREF0421_21228

32. ACCOACr, EC 6.4.1.2
   ATP + Acetyl-CoA + H2CO3 => ADP + Phosphate + H+ + Malonyl-CoA  (cytosol)
   Genes: gvg:HMPREF0421_21230

33. Acyl-Coenzyme A Ligase, EC 6.2.1.3
   Palmitate + ATP + CoA => Palmitoyl-CoA + PPi + AMP + H+  (cytosol)
   Genes: gvh:HMPREF9231_0834 or gvg:HMPREF0421_20805 or gvg:HMPREF0421_20952